Omega-6 fatty acid metabolism in Homo sapiens
Subsystem of blankName (saracardoso/Metabolic_Models), a genome-scale metabolic model of Homo sapiens. It holds 39 reactions and 38 genes.

1. MAR02368, EC 1.14.19.3
   H+ + linoleoyl-CoA + NADPH + O2 -> gamma-linolenoyl-CoA + 2 H2O + NADP+  (cytosol)
   Genes: FADS2 or FADS1 or FADS3

2. MAR02371, EC 2.3.1.199
   gamma-linolenoyl-CoA + H+ + malonyl-CoA -> 3-oxo-dihomo-gamma-linolenoyl-CoA + CO2 + CoA  (cytosol)
   Genes: ELOVL5 or ELOVL1 or ELOVL4 or ELOVL3 or ELOVL7 or ELOVL6 or ELOVL2
   Evidence: PMID 10970790, 10970790

3. MAR02374
   3-oxo-dihomo-gamma-linolenoyl-CoA + H+ + NADPH -> 3(S)-hydroxy-dihomo-gamma-linolenoyl-CoA + NADP+  (cytosol)

4. MAR02376
   3(S)-hydroxy-dihomo-gamma-linolenoyl-CoA -> H2O + trans-2-cis,cis,cis-8,11,14-eicosatetraenoyl-CoA  (cytosol)

5. MAR02378, EC 1.3.1.93
   H+ + NADPH + trans-2-cis,cis,cis-8,11,14-eicosatetraenoyl-CoA -> dihomo-gamma-linolenoyl-CoA + NADP+  (cytosol)
   Genes: TECR or TECRL
   Evidence: PMID 10970790, 10970790

6. MAR02380, EC 1.14.19.-
   dihomo-gamma-linolenoyl-CoA + H+ + NADPH + O2 -> arachidonyl-CoA + 2 H2O + NADP+  (cytosol)
   Genes: FADS2 or FADS1 or FADS3 Closed in the default model.

7. MAR02383, EC 2.3.1.199
   arachidonyl-CoA + H+ + malonyl-CoA -> 3-oxo-docosa-7,10,13,16-all-cis-tetraenoyl-CoA + CO2 + CoA  (cytosol)
   Genes: ELOVL5 or ELOVL1 or ELOVL4 or ELOVL3 or ELOVL7 or ELOVL6 or ELOVL2
   Evidence: PMID 10970790, 10970790

8. MAR02387, EC 1.1.1.330
   3-oxo-docosa-7,10,13,16-all-cis-tetraenoyl-CoA + H+ + NADPH -> 3(S)-hydroxy-docosa-7,10,13,16-all-cis-tetraenoyl-CoA + NADP+  (cytosol)
   Genes: HSD17B12
   Evidence: PMID 10970790, 10970790

9. MAR02389, EC 4.2.1.134
   3(S)-hydroxy-docosa-7,10,13,16-all-cis-tetraenoyl-CoA -> (2E,7Z,10Z,13Z,16Z)-docosapentaenoyl-CoA + H2O  (cytosol)
   Genes: HACD3 or HIGD2A or HACD1 or HACD4 or HACD2
   Evidence: PMID 10970790, 10970790

10. MAR02391
   (2E,7Z,10Z,13Z,16Z)-docosapentaenoyl-CoA + H+ + NADPH -> (7Z,10Z,13Z,16Z)-docosatetraenoyl-CoA + NADP+  (cytosol)

11. MAR02393
   (7Z,10Z,13Z,16Z)-docosatetraenoyl-CoA + H+ + NADPH + O2 -> (4Z,7Z,10Z,13Z,16Z)-docosapentaenoyl-CoA + 2 H2O + NADP+  (cytosol)

12. MAR02395, EC 2.3.1.199
   (7Z,10Z,13Z,16Z)-docosatetraenoyl-CoA + H+ + malonyl-CoA -> 3-oxo-tetracosa-9,12,15,18-all-cis-tetraenoyl-CoA + CO2 + CoA  (cytosol)
   Genes: ELOVL5 or ELOVL1 or ELOVL4 or ELOVL3 or ELOVL7 or ELOVL6 or ELOVL2

13. MAR02397, EC 1.1.1.330
   3-oxo-tetracosa-9,12,15,18-all-cis-tetraenoyl-CoA + H+ + NADPH -> 3(S)-hydroxy-tetracosa-12,15,18,21-all-cis-tetraenoyl-CoA + NADP+  (cytosol)
   Genes: HSD17B12
   Evidence: PMID 10970790, 10970790

14. MAR02399, EC 4.2.1.134
   3(S)-hydroxy-tetracosa-12,15,18,21-all-cis-tetraenoyl-CoA -> 2-trans-9,12,15,18-all-cis-tetracosapentaenoyl-CoA + H2O  (cytosol)
   Genes: HACD3 or HIGD2A or HACD1 or HACD4 or HACD2
   Evidence: PMID 10970790, 10970790

15. MAR02401, EC 1.3.1.93
   2-trans-9,12,15,18-all-cis-tetracosapentaenoyl-CoA + H+ + NADPH -> (9Z,12Z,15Z,18Z)-tetracosatetraenoyl-CoA + NADP+  (cytosol)
   Genes: TECR or TECRL
   Evidence: PMID 10970790, 10970790

16. MAR02403
   (9Z,12Z,15Z,18Z)-tetracosatetraenoyl-CoA + H+ + NADPH + O2 -> (6Z,9Z,12Z,15Z,18Z)-tetracosapentaenoyl-CoA + 2 H2O + NADP+  (cytosol)

17. MAR02415, EC 2.3.1.199
   dihomo-gamma-linolenoyl-CoA + H+ + malonyl-CoA -> 3-oxo-docosa-cis,cis,cis-10,13,16-trienoyl-CoA + CO2 + CoA  (cytosol)
   Genes: ELOVL5 or ELOVL1 or ELOVL4 or ELOVL3 or ELOVL7 or ELOVL6 or ELOVL2
   Evidence: PMID 10970790, 10970790

18. MAR02417, EC 1.1.1.330
   3-oxo-docosa-cis,cis,cis-10,13,16-trienoyl-CoA + H+ + NADPH -> 3(S)-hydroxy-10,13,16-all-cis-docosatrienoyl-CoA + NADP+  (cytosol)
   Genes: HSD17B12
   Evidence: PMID 10970790, 10970790

19. MAR02419, EC 4.2.1.134
   3(S)-hydroxy-10,13,16-all-cis-docosatrienoyl-CoA -> H2O + trans,cis,cis,cis-2,10,13,16-docosatetraenoyl-CoA  (cytosol)
   Genes: HACD3 or HIGD2A or HACD1 or HACD4 or HACD2
   Evidence: PMID 10970790, 10970790

20. MAR02421, EC 1.3.1.93
   H+ + NADPH + trans,cis,cis,cis-2,10,13,16-docosatetraenoyl-CoA -> 10,13,16-docosatrienoyl-CoA + NADP+  (cytosol)
   Genes: TECR or TECRL
   Evidence: PMID 10970790, 10970790

21. MAR02408, EC 1.3.3.6
   (6Z,9Z,12Z,15Z,18Z)-tetracosapentaenoyl-CoA + O2 -> H2O2 + trans-2-all-cis-6,9,12,15,18-tetracosahexaenoyl-CoA  (peroxisome)
   Genes: ACOX3 or ACOX1
   Evidence: PMID 11734209, 11734209 Closed in the default model.

22. MAR02409, EC 4.2.1.17
   H2O + trans-2-all-cis-6,9,12,15,18-tetracosahexaenoyl-CoA -> 3(S)-hydroxy-tetracosa-6,9,12,15,18-all-cis-pentaenoyl-CoA  (peroxisome)
   Genes: HADHA and EHHADH and ECI1 and ECI2
   Evidence: PMID 11734209, 11734209 Closed in the default model.

23. MAR02410, EC 1.1.1.35, 1.1.1.211
   3(S)-hydroxy-tetracosa-6,9,12,15,18-all-cis-pentaenoyl-CoA + NAD+ -> 3-oxo-all-cis-6,9,12,15,18-tetracosapentaenoyl-CoA + H+ + NADH  (peroxisome)
   Genes: ACAA1 and EHHADH and HSD17B4
   Evidence: PMID 11734209, 11734209 Closed in the default model.

24. MAR02411, EC 2.3.1.16
   3-oxo-all-cis-6,9,12,15,18-tetracosapentaenoyl-CoA + CoA -> (4Z,7Z,10Z,13Z,16Z)-docosapentaenoyl-CoA + acetyl-CoA  (peroxisome)
   Genes: ACAA1 and MYO5B
   Evidence: PMID 11734209, 11734209 Closed in the default model.

25. MAR02423, EC 2.3.1.199
   H+ + linoleoyl-CoA + malonyl-CoA -> 3-oxoeicosa-cis,cis-11,14-dienoyl-CoA + CO2 + CoA  (cytosol)
   Genes: ELOVL5 or ELOVL1 or ELOVL4 or ELOVL3 or ELOVL7 or ELOVL6 or ELOVL2
   Evidence: PMID 10970790, 10970790

26. MAR02426, EC 1.1.1.330
   3-oxoeicosa-cis,cis-11,14-dienoyl-CoA + H+ + NADPH -> (3S)-hydroxy-eicosa-cis,cis-11,14-dienoyl-CoA + NADP+  (cytosol)
   Genes: HSD17B12
   Evidence: PMID 10970790, 10970790

27. MAR02428, EC 4.2.1.134
   (3S)-hydroxy-eicosa-cis,cis-11,14-dienoyl-CoA -> H2O + trans,cis,cis-2,11,14-eicosatrienoyl-CoA  (cytosol)
   Genes: HACD3 or HIGD2A or HACD1 or HACD4 or HACD2
   Evidence: PMID 10970790, 10970790

28. MAR02430, EC 1.3.1.93
   H+ + NADPH + trans,cis,cis-2,11,14-eicosatrienoyl-CoA -> (11Z,14Z)-eicosadienoyl-CoA + NADP+  (cytosol)
   Genes: TECR or TECRL
   Evidence: PMID 10970790, 10970790

29. MAR02433, EC 2.3.1.199
   (11Z,14Z)-eicosadienoyl-CoA + H+ + malonyl-CoA -> 3-oxodocasa-cis,cis-13,16-dienoyl-CoA + CO2 + CoA  (cytosol)
   Genes: ELOVL5 or ELOVL1 or ELOVL4 or ELOVL3 or ELOVL7 or ELOVL6 or ELOVL2
   Evidence: PMID 10970790, 10970790

30. MAR02434, EC 1.1.1.330
   3-oxodocasa-cis,cis-13,16-dienoyl-CoA + H+ + NADPH -> (3S)-hydroxy-docasa-cis,cis-13,16-dienoyl-CoA + NADP+  (cytosol)
   Genes: HSD17B12
   Evidence: PMID 10970790, 10970790

31. MAR02435, EC 4.2.1.134
   (3S)-hydroxy-docasa-cis,cis-13,16-dienoyl-CoA -> H2O + trans,cis,cis-2,13,16-docasatrienoyl-CoA  (cytosol)
   Genes: HACD3 or HIGD2A or HACD1 or HACD4 or HACD2
   Evidence: PMID 10970790, 10970790

32. MAR02436, EC 1.3.1.93
   H+ + NADPH + trans,cis,cis-2,13,16-docasatrienoyl-CoA -> (13Z,16Z)-docosadienoyl-CoA + NADP+  (cytosol)
   Genes: TECR or TECRL
   Evidence: PMID 10970790, 10970790

33. MAR03452, EC 1.3.8.7, 1.3.8.8, 1.3.8.9, 1.3.99.-
   FAD + gamma-linolenoyl-CoA -> (2E,6Z,9Z,12Z)-octadecatetraenoyl-CoA + FADH2  (mitochondria)
   Genes: ACADVL or ACADL or ACADM or ACAD9
   Evidence: PMID 10407780, 7775433

34. MAR03453, EC 4.2.1.17
   (2E,6Z,9Z,12Z)-octadecatetraenoyl-CoA + H2O -> 3(S)-hydroxy-(6Z,9Z,12Z)-octadecatrienoyl-CoA  (mitochondria)
   Genes: HADHA and EHHADH and ECHS1
   Evidence: PMID 10407780, 7775433

35. MAR03454, EC 1.1.1.35, 1.1.1.211
   3(S)-hydroxy-(6Z,9Z,12Z)-octadecatrienoyl-CoA + NAD+ <-> 3-oxo-(6Z,9Z,12Z)-octadecatrienoyl-CoA + H+ + NADH  (mitochondria)
   Genes: HSD17B10 and HADHA and HADH
   Evidence: PMID 10407780, 7775433

36. MAR03455, EC 2.3.1.16, 1.1.1.211
   (4Z,7Z,10Z)-hexadecatrienoyl-CoA + acetyl-CoA <-> 3-oxo-(6Z,9Z,12Z)-octadecatrienoyl-CoA + CoA  (mitochondria)
   Genes: HADHA and HADHB and ACAA2
   Evidence: PMID 10407780, 7775433

37. MAR03456, EC 1.3.8.7, 1.3.8.8, 1.3.8.9, 1.3.99.-
   (4Z,7Z,10Z)-hexadecatrienoyl-CoA + O2 -> (2E,4Z,7Z,10Z)-hexadecatetraenoyl-CoA + H2O2  (mitochondria)
   Genes: ACADVL or ACADL or ACADM or ACAD9
   Evidence: PMID 10407780, 7775433

38. MAR03457, EC 1.3.1.34
   (2E,4Z,7Z,10Z)-hexadecatetraenoyl-CoA + H+ + NADPH <-> (3Z,7Z,10Z)-hexadecatrienoyl-CoA + NADP+  (mitochondria)
   Genes: DECR1 or DECR2
   Evidence: PMID 10407780, 7775433

39. MAR03458, EC 5.3.3.8
   (3Z,7Z,10Z)-hexadecatrienoyl-CoA -> trans,cis,cis-2,7,10-hexadecatrienoyl-CoA  (mitochondria)
   Genes: ECI1 or ECI2
   Evidence: PMID 10407780, 7775433

Genes: FADS2, FADS1, FADS3, ELOVL5, ELOVL1, ELOVL4, ELOVL3, ELOVL7, ELOVL6, ELOVL2, TECR, TECRL, HSD17B12, HACD3, HIGD2A, HACD1, HACD4, HACD2, ACOX3, ACOX1, HADHA, EHHADH, ECI1, ECI2, ACAA1, HSD17B4, MYO5B, ACADVL, ACADL, ACADM, ACAD9, ECHS1, HSD17B10, HADH, HADHB, ACAA2, DECR1, DECR2